Cardiolipin Biosynthesis CL(16:0/18:3(6Z,9Z,12Z)/20:1(13Z)/22:0) (SMP0081170, PW082186)

Organism: Arabidopsis thaliana
Category: Metabolic

Reactions
1. NADH + Dihydroxyacetone phosphate + Hydrogen Ion => NAD + Glycerol 3-phosphate; enzyme: Glycerol-3-phosphate dehydrogenase [NAD(+)], chloroplastic (DHAPRD)
2. Palmityl-CoA + Glycerol 3-phosphate => Coenzyme A + LPA(16:0/0:0); enzyme: glycerol-3-phosphate acyltransferase 1 (GPAT1)
3. LPA(16:0/0:0) + gamma-Linolenoyl-CoA => PA(16:0/18:3(6Z,9Z,12Z)) + Coenzyme A; enzyme: 1-acyl-sn-glycerol-3-phosphate acyltransferase 3 (LPAT3)
4. Transport: PA(16:0/18:3(6Z,9Z,12Z)) [Mitochondrial Outer Membrane] => PA(16:0/18:3(6Z,9Z,12Z)) [Mitochondrial Inner Membrane]
5. PA(16:0/18:3(6Z,9Z,12Z)) + Cytidine triphosphate => CDP-DG(16:0/18:3(6Z,9Z,12Z)) + Pyrophosphate; enzyme: Phosphatidate cytidylyltransferase 1 (CDS1); EC 2.7.7.41
6. CDP-DG(16:0/18:3(6Z,9Z,12Z)) + Glycerol 3-phosphate => Cytidine monophosphate + PGP(16:0/18:3(6Z,9Z,12Z)); enzyme: CDP-diacylglycerol--glycerol-3-phosphate 3-phosphatidyltransferase 1, chloroplastic (PGP1); EC 2.7.8.5
7. Water + PGP(16:0/18:3(6Z,9Z,12Z)) => PG(16:0/18:3(6Z,9Z,12Z)) + Phosphate; enzyme: Putative dual specificity protein phosphatase DSP8 (AT2G35680)
8. PG(16:0/18:3(6Z,9Z,12Z)) + CDP-DG(20:1(13Z)/22:0) => Cytidine monophosphate + CL(16:0/18:3(6Z,9Z,12Z)/20:1(13Z)/22:0); enzyme: Cardiolipin synthase (CMP-forming), mitochondrial (CLS)

Linked pathways
Glycolysis via Dihydroxyacetone phosphate

Proteins
Cardiolipin synthase (CMP-forming), mitochondrial (CLS, Q93YW7); Phosphatidate cytidylyltransferase 1 (CDS1, O04928); 1-acyl-sn-glycerol-3-phosphate acyltransferase 3 (LPAT3, Q9SYC8); Putative dual specificity protein phosphatase DSP8 (AT2G35680, Q9ZQP1); glycerol-3-phosphate acyltransferase 1 (GPAT1, Q9SHJ5); CDP-diacylglycerol--glycerol-3-phosphate 3-phosphatidyltransferase 1, chloroplastic (PGP1, O80952); Glycerol-3-phosphate dehydrogenase [NAD(+)] 1, chloroplastic (DHAPRD, Q9SCX9)

Metabolites
CDP-DG(16:0/18:3(6Z,9Z,12Z)); CDP-DG(20:1(13Z)/22:0); CL(16:0/18:3(6Z,9Z,12Z)/20:1(13Z)/22:0); Coenzyme A; Cytidine monophosphate; Cytidine triphosphate; Dihydroxyacetone phosphate; Glycerol 3-phosphate; Hydrogen Ion; LPA(16:0/0:0); NAD; NADH; PA(16:0/18:3(6Z,9Z,12Z)); PG(16:0/18:3(6Z,9Z,12Z)); PGP(16:0/18:3(6Z,9Z,12Z)); Palmityl-CoA; Phosphate; Pyrophosphate; Water; gamma-Linolenoyl-CoA

Summary
Cardiolipin (CL) is an important component of the inner mitochondrial membrane, and it is essential for the optimal function of numerous enzymes that are involved in mitochondrial energy metabolism (Wikipedia). Cardiolipin biosynthesis occurs mainly in the mitochondria. All membrane-localized enzymes are coloured dark green in the image. First, dihydroxyacetone phosphate (or glycerone phosphate) from glycolysis is used by the chloroplastic enzyme glycerol-3-phosphate dehydrogenase [NAD(+)] to synthesize sn-glycerol 3-phosphate. Second, the mitochondrial enzyme glycerol-3-phosphate acyltransferase esterifies an acyl-group to the sn-1 position of sn-glycerol 3-phosphate to form 1-acyl-sn-glycerol 3-phosphate (lysophosphatidic acid or LPA). Third, the enzyme 1-acyl-sn-glycerol-3-phosphate acyltransferase converts LPA into phosphatidic acid (PA or 1,2-diacyl-sn-glycerol 3-phosphate) by esterifying an acyl-group to the sn-2 position of the glycerol backbone. PA is then transferred to the inner mitochondrial membrane to continue cardiolipin synthesis. Fourth, magnesium-dependent phosphatidate cytidylyltransferase catalyzes the conversion of PA into CDP-diacylglycerol. Fifth, CDP-diacylglycerol--glycerol-3-phosphate 3-phosphatidyltransferase synthesizes phosphatidylglycerophosphate (PGP). Sixth, phosphatidylglycerophosphatase and protein-tyrosine phosphatase dephosphorylates PGP to form phosphatidylglycerol (PG). Last, cardiolipin synthase catalyzes the synthesis of cardiolipin by transferring a phosphatidyl group from a second CDP-diacylglycerol to PG. It requires a divalent metal cation cofactor.